One subsystem of Rhodosporidium toruloides-GEM_v1.3.0 (SysBioChalmers/MESBcourse), a genome-scale metabolic model of Rhodotorula toruloides NP11: 23 reactions and 29 genes.
The model file names no subsystems; reactions are grouped by the subsystem or pathway that their identifiers have in BiGG, VMH, KEGG or MetaCyc, so a group may be only a fragment of its pathway.

1. O-acetylhomoserine (thiol)-lyase, EC 2.5.1.47, 2.5.1.49
   0.00601011 prot_M7XKI3 + methanethiol + O-acetyl-L-homoserine → acetate + H+ + L-methionine  (cytoplasm)
   Genes: RHTO_02616
   Rhea 10048; KEGG R00651; MetaNetX MNXR95634
   Note: Included by getModelFromHomology

2. sulfate adenylyltransferase, EC 2.7.7.4
   0.493681 prot_M7WG58 + ATP + H+ + sulphate → 5'-adenylyl sulfate + diphosphate  (cytoplasm)
   Genes: RHTO_04408
   Rhea 18133; KEGG R00529; MetaNetX MNXR104240
   Note: Included by getModelFromHomology

3. adenylyl-sulfate kinase, EC 2.7.1.25
   5'-adenylyl sulfate + ATP → 3'-phospho-5'-adenylyl sulfate + ADP + H+  (cytoplasm)
   Genes: RHTO0S_04e07514g
   Rhea 24152; KEGG R00509; MetaNetX MNXR95159
   Note: Included by getModelFromHomology

4. phosphoadenylyl-sulfate reductase (thioredoxin), EC 1.8.4.8
   2.72 prot_M7WJQ7 + 0.970873 prot_M7XII3 + 3'-phospho-5'-adenylyl sulfate + TRX1 → adenosine 3',5'-bismonophosphate + 2 H+ + sulphite + TRX1 disulphide  (cytoplasm)
   Genes: RHTO_03771 and RHTO_06542
   KEGG R02021; MetaNetX MNXR102376
   Note: Included by getModelFromHomology

5. 3',5'-bisphosphate nucleotidase, EC 3.1.3.7
   0.476957 prot_M7X8V9 + adenosine 3',5'-bismonophosphate + H2O → AMP + phosphate  (cytoplasm)
   Genes: RHTO_03653
   Rhea 10040; KEGG R00188; MetaNetX MNXR96321
   Note: Included by getModelFromHomology

6. sulfite reductase (NADPH2), EC 1.8.1.2
   0.0888942 prot_M7WL95 + 0.0661028 prot_M7X0T7 + 5 H+ + 3 NADPH + sulphite → 3 H2O + hydrogen sulfide + 3 NADP(+)  (cytoplasm)
   Genes: RHTO_06769 and RHTO_02113
   Rhea 13801; KEGG R00858; MetaNetX MNXR104650
   Note: Identified by MENECO to produce biomass components

7. cysteine synthase, EC 2.5.1.47, 2.5.1.49
   0.0562153 prot_M7XKI3 + hydrogen sulfide + O-acetyl-L-serine → acetate + H+ + L-cysteine  (cytoplasm)
   Genes: RHTO_02616
   Rhea 14829; KEGG R00897; MetaNetX MNXR97007
   Note: Included by getModelFromHomology

8. cystathionine gamma-synthase, EC 2.5.1.48
   0.1918 prot_M7WWQ2 + L-cysteine + O-acetyl-L-homoserine → acetate + H+ + L-cystathionine  (cytoplasm)
   Genes: RHTO_00815
   Rhea 30931; KEGG R03217; MetaNetX MNXR95637;MNXR134353
   Note: Included by getModelFromHomology

9. O-acetylhomoserine (thiol)-lyase, EC 2.5.1.47, 2.5.1.49
   1.08683 prot_M7XKI3 + hydrogen sulfide + O-acetyl-L-homoserine → acetate + H+ + L-homocysteine  (cytoplasm)
   Genes: RHTO_02616
   Rhea 27822; KEGG R01287; MetaNetX MNXR95631;MNXR138035
   Note: Included by getModelFromHomology

10. 3'-Phospho-5'-adenylyl sulfate 3'-phosphohydrolase, EC 3.1.3.7
   0.476957 prot_M7X8V9 + 3'-phospho-5'-adenylyl sulfate + H2O → 5'-adenylyl sulfate + phosphate  (cytoplasm)
   Genes: RHTO_03653
   KEGG R00508; MetaNetX MNXR96322
   Note: Included by getModelFromHomology

11. adenylyl-sulfate kinase, EC 2.7.1.25
   1.45436 prot_M7XM07 + 5'-adenylyl sulfate + ATP → 3'-phospho-5'-adenylyl sulfate + ADP + H+  (cytoplasm)
   Genes: RHTO_02079
   Rhea 24152; KEGG R00509; MetaNetX MNXR95159
   Note: Included by getModelFromHomology

12. sulfate adenylyltransferase (ADP), EC 2.7.7.5, 2.7.7.53
   0.110359 prot_M7XA42 + ADP + H+ + sulphate → 5'-adenylyl sulfate + phosphate  (cytoplasm)
   Genes: RHTO_02552
   Rhea 16529; KEGG R00530; MetaNetX MNXR104444
   Note: Identified from homology, manual curation

13. (R)-lactate:ferricytochrome-c 2-oxidoreductase, EC 1.1.2.4, 1.1.99.-
   0.00218537 prot_M7WMJ7 [cytoplasm] + 0.0118796 prot_M7XVT2 [cytoplasm] + (R)-lactate [cytoplasm] + 2 ferricytochrome c [mitochondrion] → 2 ferrocytochrome c [mitochondrion] + pyruvate [cytoplasm]
   Genes: RHTO_06352 and RHTO_05208
   KEGG R00197;R00198; MetaNetX MNXR138960;MNXR142530
   Note: Included by getModelFromHomology

14. ferrocytochrome-c:hydrogen-peroxide oxidoreductase, EC 1.11.1.5
   1.15832e-06 prot_M7WMJ7 [cytoplasm] + 3.91009e-06 prot_M7XK01 [cytoplasm] + 2 ferrocytochrome c [mitochondrion] + hydrogen peroxide [mitochondrion] → 2 ferricytochrome c [mitochondrion] + 2 H2O [mitochondrion]
   Genes: RHTO_05208 and RHTO_06193
   KEGG R00017; MetaNetX MNXR138164;MNXR142537
   Note: Included by getModelFromHomology

15. (R)-lactate:ferricytochrome-c 2-oxidoreductase, EC 1.1.2.4, 1.1.99.-
   4.12734 prot_M7WJN6 [cytoplasm] + 0.765758 prot_M7WMJ7 [cytoplasm] + (R)-lactate [cytoplasm] + 2 ferricytochrome c [mitochondrion] → 2 ferrocytochrome c [mitochondrion] + pyruvate [cytoplasm]
   Genes: RHTO_05208 and RHTO_02645
   KEGG R00197;R00198; MetaNetX MNXR138960;MNXR142530
   Note: Included by getModelFromHomology

16. ferrocytochrome-c:oxygen oxidoreductase, EC 1.9.3.1
   ferrocytochrome c [mitochondrion] + 1.266 H+ [mitochondrion] + 0.25 oxygen [mitochondrion] → ferricytochrome c [mitochondrion] + 0.633 H+ [cytoplasm] + 0.5 H2O [mitochondrion]
   Genes: COX1 and COX2 and COX3 and RHTO_00755 and RHTO_05208 and RHTO_04577 and RHTO_01605 and RHTO_03666 and RHTO_01854 and RHTO_06415 and RHTO_06298 and RHTO_04910
   KEGG R00081; MetaNetX MNXR138955
   Note: Identified from homology, manual curation

17. (R)-lactate:ferricytochrome-c 2-oxidoreductase, EC 1.1.2.4, 1.1.99.-
   4.12734 prot_M7WJN6 [cytoplasm] + 0.765758 prot_M7WMJ7 [cytoplasm] + (R)-lactate [mitochondrion] + 2 ferricytochrome c [mitochondrion] → 2 ferrocytochrome c [mitochondrion] + pyruvate [mitochondrion]
   Genes: RHTO_02645 and RHTO_05208
   KEGG R00197;R00198; MetaNetX MNXR138960;MNXR142530
   Note: Included by getModelFromHomology

18. (S)-lactate:ferricytochrome-c 2-oxidoreductase, EC 1.1.2.3
   0.00881198 prot_M7WMJ7 [cytoplasm] + 0.0458199 prot_M7XZR1 [cytoplasm] + (S)-lactate [cytoplasm] + 2 ferricytochrome c [mitochondrion] → 2 ferrocytochrome c [mitochondrion] + pyruvate [cytoplasm]
   Genes: RHTO_05208 and RHTO_00251
   KEGG R00196; MetaNetX MNXR138562;MNXR138959
   Note: Included by getModelFromHomology

19. ubiquinol:ferricytochrome c reductase, EC 1.10.2.2
   2 ferricytochrome c [mitochondrion] + 1.266 H+ [mitochondrion] + ubiquinol-6 [mitochondrion] → 2 ferrocytochrome c [mitochondrion] + 2.532 H+ [cytoplasm] + ubiquinone-6 [mitochondrion]
   Note: Modeling reaction required for intercellular transport, gene unknown

20. thiosulfate:cyanide sulfurtranserase, EC 2.8.1.1, 2.8.1.-
   0.0287451 prot_M7X693 [cytoplasm] + hydrogen cyanide [mitochondrion] + thiosulfate [mitochondrion] → H+ [mitochondrion] + sulphite [mitochondrion] + thiocyanate [mitochondrion]
   Genes: RHTO_05136
   Rhea 16881; KEGG R01931; MetaNetX MNXR138187
   Note: Included by getModelFromHomology

21. thiosulfate:cyanide sulfurtranserase (reversible), EC 2.8.1.1, 2.8.1.-
   1.11455 prot_M7X693 [cytoplasm] + H+ [mitochondrion] + sulphite [mitochondrion] + thiocyanate [mitochondrion] → hydrogen cyanide [mitochondrion] + thiosulfate [mitochondrion]
   Genes: RHTO_05136
   Rhea 16881; KEGG R01931; MetaNetX MNXR138187
   Note: Included by getModelFromHomology

22. thiosulfate:cyanide sulfurtranserase, EC 2.8.1.1, 2.8.1.-
   0.0146451 prot_M7WKH8 [cytoplasm] + hydrogen cyanide [mitochondrion] + thiosulfate [mitochondrion] → H+ [mitochondrion] + sulphite [mitochondrion] + thiocyanate [mitochondrion]
   Genes: RHTO_06458
   Rhea 16881; KEGG R01931; MetaNetX MNXR138187
   Note: Included by getModelFromHomology

23. thiosulfate:cyanide sulfurtranserase (reversible), EC 2.8.1.1, 2.8.1.-
   8.78664 prot_M7WKH8 [cytoplasm] + H+ [mitochondrion] + sulphite [mitochondrion] + thiocyanate [mitochondrion] → hydrogen cyanide [mitochondrion] + thiosulfate [mitochondrion]
   Genes: RHTO_06458
   Rhea 16881; KEGG R01931; MetaNetX MNXR138187
   Note: Included by getModelFromHomology

Genes: RHTO_06352, RHTO_05208, RHTO_02645, RHTO_00251, RHTO_03653, RHTO0S_04e07514g, RHTO_02079, RHTO_00815, RHTO_02616, RHTO_06193, COX1, COX2, COX3, RHTO_00755, RHTO_04577, RHTO_01605, RHTO_03666, RHTO_01854, RHTO_06415, RHTO_06298, RHTO_04910, RHTO_03771, RHTO_06542, RHTO_04408, RHTO_02552, RHTO_06769, RHTO_02113, RHTO_05136, RHTO_06458

Subsystem: Sulfur metabolism